GintestinalisAssemblageBGS (maureencarey/paradigm): N-Glycan biosynthesis
Organism: an organism or community that the file does not name
4 reactions and 4 genes.
The model file names no subsystems; reactions are grouped by the subsystem or pathway that their identifiers have in BiGG, VMH, KEGG or MetaCyc, so a group may be only a fragment of its pathway.

- Dolichol phosphate C15H27O4P + 2 H+ + UDP-N-acetyl-D-glucosamine -> PP-Dol(-a1)GlcNAc + UMP in the cytosol. UDP-GlcNAc:dolichyl-phosphate N-acetylglucosaminephosphotransferase, encoded by GL50581_267-t26_1-p1. MetaNetX MNXR100195.
- PP-Dol(-a1)GlcNAc + UDP-N-acetyl-D-glucosamine -> PP-Dol(-a1)GlcNAc(4-b1)GlcNAc + H+ + UDP in the cytosol. UDP-GlcNAc:dolichyl-pyrophosphoryl-GlcNAc GlcNAc transferase, encoded by GL50581_3085-t26_1-p1. MetaNetX MNXR100199.
- Dolichol phosphate C15H27O4P + GDP-D-mannose -> Dolichyl phosphate D mannose + GDP in the cytosol. Dolichyl-phosphate beta-D-mannosyltransferase, encoded by GL50581_2759-t26_1-p1. MetaNetX MNXR97728.
- PP-Dol(-a1)GlcNAc(4-b1)GlcNAc(4-b1)Man + GDP-D-mannose -> PP-Dol(-a1)GlcNAc(4-b1)GlcNAc(4-b1)Man(3-a1)Man + GDP + H+ in the cytosol. Alpha-1,3-mannosyltransferase (doldpglcnacglcnacmanman), encoded by GL50581_3929-t26_1-p1. MetaNetX MNXR99777.

Genes: GL50581_267-t26_1-p1, GL50581_3085-t26_1-p1, GL50581_2759-t26_1-p1, GL50581_3929-t26_1-p1